Purine metabolism in Meiothermus ruber (strain ATCC 35948 / DSM 1279 / VKM B-1258 / 21)
Subsystem of Path2Models BMID000000140705, a genome-scale metabolic model of Meiothermus ruber (strain ATCC 35948 / DSM 1279 / VKM B-1258 / 21). It holds 96 reactions and 123 genes.
The model assigns no subsystems; reactions are grouped by the KEGG pathway of their KEGG reaction, so a group may be only a fragment of its pathway. Arrows are two-way because the pipeline did not curate directions.

reaction | equation | compartment | EC | gene rule | PMID
ATP:pyruvate 2-O-phosphotransferase | pyruvate + ATP <-> H(+) + ADP + phosphoenolpyruvate | intracellular | 2.7.1.40 | Mrub_0004 or Mrub_2986 or Mrub_2577 or MetaCyc_GI6U_1938_MONOMER or MetaCyc_GI6U_4_MONOMER | -
GTP:pyruvate 2-O-phosphotransferase | H(+) + pyruvate + GTP <-> H(+) + GDP(2-) + phosphoenolpyruvate | intracellular | 2.7.1.40 | Mrub_0004 or Mrub_2986 | -
2'-Deoxyguanosine 5'-diphosphate:oxidized-thioredoxin 2'-oxidoreductase | thioredoxin + GDP(2-) <-> thioredoxin disulfide + H2O + dGDP | intracellular | 1.17.4.1 | Mrub_0969 or Mrub_2091 | -
ATP:dGMP phosphotransferase | dGDP + ADP <-> ATP + dGMP(2-) | intracellular | 2.7.4.12, 2.7.4.8 | Mrub_2093 | -
2'-Deoxyguanosine 5'-monophosphate phosphohydrolase | H2O + dGMP(2-) <-> 2'-deoxyguanosine + phosphate | intracellular | 3.1.3.2, 3.1.3.31, 3.1.3.5, 3.1.3.6, 3.6.1.11 | Mrub_1101 or Mrub_1203 or Mrub_2645 | -
Deoxyguanosine:orthophosphate ribosyltransferase | guanine + 2-deoxy-alpha-D-ribose 1-phosphate(2-) <-> 2'-deoxyguanosine + phosphate | intracellular | 2.4.2.1, 2.4.2.4 | Mrub_1703 or Mrub_2947 | -
dGTP triphosphohydrolase | H2O + dGTP(3-) <-> H(+) + triphosphate(4-) + 2'-deoxyguanosine | intracellular | 3.1.5.1 | Mrub_0872 or MetaCyc_GI6U_890_MONOMER | -
ATP:deoxyguanosine 5'-phosphotransferase | H(+) + dGMP(2-) + ADP <-> ATP + 2'-deoxyguanosine | intracellular | 2.7.1.113, 2.7.1.74 | Mrub_1101 or Mrub_1203 or Mrub_2645 | -
2'-Deoxyguanosine 5'-triphosphate diphosphohydrolase | H2O + dGTP(3-) <-> H(+) + diphosphate(3-) + dGMP(2-) | intracellular | 3.5.4.25, 3.6.1.-, 3.6.1.19, 3.6.1.23, 3.6.1.55, 3.6.1.56 | Mrub_1105 or Mrub_2627 | -
5-phosphoribosylamine:diphosphate phospho-alpha-D-ribosyltransferase (glutamate-amidating) | H2O + L-glutamine zwitterion + 5-phosphoribosyl diphosphate <-> diphosphate(3-) + 5-phosphonato-D-ribosylaminium(1-) + L-glutamate | intracellular | 2.4.2.14 | Mrub_2299 or MetaCyc_GI6U_2343_MONOMER | -
Xanthosine-5'-phosphate:L-glutamine amido-ligase (AMP-forming) | H2O + 5'-xanthylate(2-) + ATP + L-glutamine zwitterion <-> 2 H(+) + diphosphate(3-) + GMP(3-) + AMP + L-glutamate | intracellular | 6.3.4.1, 6.3.5.2 | Mrub_1937 or MetaCyc_GI6U_1981_MONOMER | -
5'-Phosphoribosylformylglycinamide:L-glutamine amido-ligase (ADP-forming) | H2O + ATP + L-glutamine zwitterion + N(2)-formyl-N(1)-(5-phospho-D-ribosyl)glycinamide(2-) <-> H(+) + 2-(Formamido)-N1-(5-prime-phosphoribosyl)acetamidine + ADP + L-glutamate + phosphate | intracellular | 6.3.5.3 | Mrub_2295 or Mrub_2296 or Mrub_2298 or MetaCyc_GI6U_2339_MONOMER or MetaCyc_GI6U_2340_MONOMER or MetaCyc_GI6U_2342_MONOMER | -
2-(Formamido)-N1-(5-phosphoribosyl)acetamidine cyclo-ligase (ADP-forming) | H(+) + ATP + 2-(Formamido)-N1-(5-prime-phosphoribosyl)acetamidine <-> H(+) + 5-amino-1-(5-phosphonato-D-ribosyl)imidazol-3-ium + ADP + phosphate | intracellular | 6.3.3.1 | Mrub_0075 or MetaCyc_GI6U_75_MONOMER | -
5-amino-1-(5-phospho-D-ribosyl)imidazole:carbon-dioxide ligase (ADP-forming) | 2 H(+) + 5-carboxylatoamino-1-(5-O-phosphonato-D-ribosyl)imidazole(3-) + ADP + phosphate <-> ATP + 5-amino-1-(5-phosphonato-D-ribosyl)imidazol-3-ium + bicarbonate | intracellular | 6.3.4.18 | Mrub_1137 or MetaCyc_GI6U_1161_MONOMER | -
1-(5-phospho-D-ribosyl)-5-amino-4-imidazolecarboxylate carboxy-lyase | 2 H(+) + 5-amino-1-(5-phosphonato-D-ribosyl)imidazole-4-carboxylate <-> CO(2) + 5-amino-1-(5-phosphonato-D-ribosyl)imidazol-3-ium | intracellular | 4.1.1.21 | MetaCyc_GI6U_1159_MONOMER or MetaCyc_GI6U_1161_MONOMER | -
allantoate amidinohydrolase (decarboxylating) | 2 H(+) + H2O + allantoate <-> CO(2) + NH4(+) + (S)-2-ureidoglycine | intracellular | 3.5.3.9 | Mrub_1389 or MetaCyc_GI6U_1421_MONOMER | -
Ureidoglycine aminohydrolase | H2O + (S)-2-ureidoglycine <-> NH4(+) + (-)-ureidoglycolate | intracellular | 3.5.3.-, 3.5.3.9 | Mrub_1387 or MetaCyc_GI6U_1419_MONOMER | -
Adenine aminohydrolase | H(+) + adenine + H2O <-> NH4(+) + hypoxanthine | intracellular | 3.5.4.2 | Mrub_1461 or MetaCyc_GI6U_1497_MONOMER | -
Deoxyinosine:orthophosphate ribosyltransferase | hypoxanthine + 2-deoxy-alpha-D-ribose 1-phosphate(2-) <-> phosphate + 2'-deoxyinosine | intracellular | 2.4.2.1, 2.4.2.4 | Mrub_1703 or Mrub_2947 | -
Deoxyadenosine aminohydrolase | H(+) + H2O + 2'-deoxyadenosine <-> NH4(+) + 2'-deoxyinosine | intracellular | 3.5.4.17, 3.5.4.4 | - | -
Xanthosine-5'-phosphate:ammonia ligase (AMP-forming) | 2 H(+) + diphosphate(3-) + GMP(3-) + AMP <-> NH4(+) + 5'-xanthylate(2-) + ATP | intracellular | 6.3.4.1, 6.3.5.2 | Mrub_1937 or MetaCyc_GI6U_1981_MONOMER | -
Guanine aminohydrolase | H(+) + H2O + guanine <-> NH4(+) + 9H-xanthine | intracellular | 3.5.4.3 | Mrub_1462 or MetaCyc_GI6U_1498_MONOMER | -
Adenosine aminohydrolase | H(+) + H2O + adenosine <-> NH4(+) + inosine | intracellular | 3.5.4.4 | - | -
Inosine 5'-monophosphate phosphohydrolase | inosine + phosphate <-> IMP(2-) + H2O | intracellular | 3.1.3.1, 3.1.3.31, 3.1.3.5 | Mrub_1101 or Mrub_1203 or Mrub_2645 | -
IMP:L-aspartate ligase (GDP-forming) | H(+) + IMP(2-) + L-aspartate(1-) + GTP <-> 2 H(+) + GDP(2-) + N(6)-(1,2-dicarboxylatoethyl)-AMP(4-) + phosphate | intracellular | 6.3.4.4 | Mrub_0326 or MetaCyc_GI6U_331_MONOMER | -
N6-(1,2-dicarboxyethyl)AMP AMP-lyase (fumarate-forming) | AMP + fumarate(2-) <-> N(6)-(1,2-dicarboxylatoethyl)-AMP(4-) | intracellular | 4.3.2.2 | Mrub_2293 or MetaCyc_GI6U_2337_MONOMER | -
ATP:GMP phosphotransferase | H(+) + GMP(3-) + ATP <-> GDP(2-) + ADP | intracellular | 2.7.4.8 | Mrub_2093 or MetaCyc_GI6U_2137_MONOMER | -
polyribonucleotide:phosphate guanylyltransferase | A 3'-phosphopolynucleotide + phosphate <-> GDP(2-) + A 3'-phosphopolynucleotide | intracellular | 2.7.7.8 | Mrub_1822 | -
polyribonucleotide:phosphate adenylyltransferase | A 3'-phosphopolynucleotide + phosphate <-> A 3'-phosphopolynucleotide + ADP | intracellular | 2.7.7.8 | Mrub_1822 | -
ATP:polynucleotide adenylyltransferase | ATP + A 3'-phosphopolynucleotide <-> diphosphate(3-) + A 3'-phosphopolynucleotide | intracellular | 2.7.7.19, 2.7.7.48, 2.7.7.6 | Mrub_1704 or Mrub_1705 or Mrub_2094 or Mrub_2591 | -
GTP:RNA guanylyltransferase (DNA-directed) | A 3'-phosphopolynucleotide + GTP <-> diphosphate(3-) + A 3'-phosphopolynucleotide | intracellular | 2.7.7.48, 2.7.7.6 | Mrub_1704 or Mrub_1705 or Mrub_2094 or Mrub_2591 | -
Deoxyadenosine 5'-triphosphate:DNA deoxynucleotidyltransferase (DNA-directed) | diphosphate(3-) + DNA <-> dATP + DNA | intracellular | 2.7.7.7 | Mrub_0002 or Mrub_1295 or Mrub_1501 or Mrub_1761 or Mrub_2126 or Mrub_2387 or Mrub_3026 | -
ATP:dADP phosphotransferase | ATP + dADP <-> dATP + ADP | intracellular | 2.7.4.6 | Mrub_2986 or Mrub_0004 or MetaCyc_GI6U_3040_MONOMER | -
dATP:pyruvate 2-O-phosphotransferase | pyruvate + dATP <-> H(+) + dADP + phosphoenolpyruvate | intracellular | 2.7.1.40 | Mrub_0004 or Mrub_2986 | -
2'-Deoxyadenosine 5'-diphosphate:oxidized-thioredoxin 2'-oxidoreductase | thioredoxin + ADP <-> thioredoxin disulfide + H2O + dADP | intracellular | 1.17.4.1 | Mrub_0969 or Mrub_2091 or MetaCyc_GI6U_990_MONOMER or MetaCyc_GI6U_991_MONOMER or MetaCyc_GI6U_2135_MONOMER | -
ATP:dAMP phosphotransferase | dADP + ADP <-> ATP + dAMP | intracellular | 2.7.4.11, 2.7.4.3 | Mrub_2598 | -
2'-Deoxyadenosine 5'-monophosphate phosphohydrolase | H2O + dAMP <-> 2'-deoxyadenosine + phosphate | intracellular | 3.1.3.5 | Mrub_1101 or Mrub_1203 or Mrub_2645 | -
Deoxyadenosine:orthophosphate ribosyltransferase | adenine + 2-deoxy-alpha-D-ribose 1-phosphate(2-) <-> 2'-deoxyadenosine + phosphate | intracellular | 2.4.2.1, 2.4.2.4 | Mrub_1703 or Mrub_2947 | -
ATP:deoxyadenosine 5'-phosphotransferase | H(+) + dAMP + ADP <-> ATP + 2'-deoxyadenosine | intracellular | 2.7.1.74, 2.7.1.76 | Mrub_1101 or Mrub_1203 or Mrub_2645 | -
dGTP:pyruvate 2-O-phosphotransferase | pyruvate + dGTP(3-) <-> H(+) + dGDP + phosphoenolpyruvate | intracellular | 2.7.1.40 | Mrub_0004 or Mrub_2986 | -
ATP:dGDP phosphotransferase | H(+) + ATP + dGDP <-> dGTP(3-) + ADP | intracellular | 2.7.4.6 | Mrub_2986 or Mrub_0004 or MetaCyc_GI6U_3040_MONOMER | -
Deoxyguanosine 5'-triphosphate:DNA deoxynucleotidyltransferase (DNA-directed) | diphosphate(3-) + DNA <-> dGTP(3-) + DNA | intracellular | 2.7.7.7 | Mrub_0002 or Mrub_1295 or Mrub_1501 or Mrub_1761 or Mrub_2126 or Mrub_2387 or Mrub_3026 | -
AMP:diphosphate phospho-D-ribosyltransferase | adenine + 5-phosphoribosyl diphosphate <-> diphosphate(3-) + AMP | intracellular | 2.4.2.7, 2.4.2.8 | Mrub_0694 or Mrub_0695 | -
IMP:diphosphate phospho-D-ribosyltransferase | hypoxanthine + 5-phosphoribosyl diphosphate <-> diphosphate(3-) + IMP(2-) | intracellular | 2.4.2.8 | Mrub_2752 or MetaCyc_GI6U_2799_MONOMER | -
IMP:NAD+ oxidoreductase | H(+) + NADH(2-) + 5'-xanthylate(2-) <-> IMP(2-) + H2O + NAD(+) | intracellular | 1.1.1.205 | Mrub_0829 or MetaCyc_GI6U_847_MONOMER | -
Inosine 5'-triphosphate pyrophosphohydrolase | H2O + ITP(3-) <-> H(+) + diphosphate(3-) + IMP(2-) | intracellular | 3.6.1.-, 3.6.1.19, 3.6.1.8 | Mrub_1105 or Mrub_2627 or MetaCyc_GI6U_1128_MONOMER | -
IMP 1,2-hydrolase (decyclizing) | IMP(2-) + H2O <-> 5-formamido-1-(5-phospho-D-ribosyl)imidazole-4-carboxamide(2-) | intracellular | 2.1.2.3, 3.5.4.10 | Mrub_1942 or MetaCyc_GI6U_1986_MONOMER | -
10-Formyltetrahydrofolate:5'-phosphoribosyl-5-amino-4-imidazolecarboxamide formyltransferase | 10-formyltetrahydrofolate(2-) + 5-amino-1-(5-phospho-D-ribosyl)imidazole-4-carboxamide(2-) <-> 5-formamido-1-(5-phospho-D-ribosyl)imidazole-4-carboxamide(2-) + (6S)-5,6,7,8-tetrahydrofolate | intracellular | 2.1.2.3 | Mrub_1942 or Mrub_0126 or MetaCyc_GI6U_1986_MONOMER | -
5-formaminoimidazole-4-carboxamide-1-beta-D-ribofuranosyl 5'-monophosphate synthetase | ATP + 5-amino-1-(5-phospho-D-ribosyl)imidazole-4-carboxamide(2-) + formate <-> 5-formamido-1-(5-phospho-D-ribosyl)imidazole-4-carboxamide(2-) + ADP + phosphate | intracellular | 6.3.4.- | Mrub_1942 | -
10-Formyltetrahydrofolate:5'-phosphoribosylglycinamide formyltransferase | H(+) + N(2)-formyl-N(1)-(5-phospho-D-ribosyl)glycinamide(2-) + (6S)-5,6,7,8-tetrahydrofolate <-> 10-formyltetrahydrofolate(2-) + N(1)-(5-phospho-D-ribosyl)glycinamide(1-) | intracellular | 2.1.2.2 | Mrub_0126 or Mrub_1942 or MetaCyc_GI6U_127_MONOMER | -
5-Phospho-D-ribosylamine:glycine ligase (ADP-forming) | H(+) + N(1)-(5-phospho-D-ribosyl)glycinamide(1-) + ADP + phosphate <-> glycine + ATP + 5-phosphonato-D-ribosylaminium(1-) | intracellular | 6.3.4.13 | Mrub_0127 or MetaCyc_GI6U_128_MONOMER | -
5'-Inosinate phosphoribohydrolase | hypoxanthine + D-ribose 5-phosphate <-> IMP(2-) + H2O | intracellular | 3.2.2.12 | Mrub_2752 | -
XMP:pyrophosphate phosphoribosyltransferase | 9H-xanthine + 5-phosphoribosyl diphosphate <-> diphosphate(3-) + 5'-xanthylate(2-) | intracellular | 2.4.2.22, 2.4.2.8 | Mrub_2752 | -
GMP:diphosphate 5-phospho-alpha-D-ribosyltransferase | guanine + 5-phosphoribosyl diphosphate <-> diphosphate(3-) + GMP(3-) | intracellular | 2.4.2.22, 2.4.2.7, 2.4.2.8 | Mrub_2752 or Mrub_0694 or Mrub_0695 or MetaCyc_GI6U_2799_MONOMER | -
Guanosine 5'-monophosphate phosphohydrolase | guanosine + phosphate <-> GMP(3-) + H2O | intracellular | 3.1.3.1, 3.1.3.2, 3.1.3.25, 3.1.3.31, 3.1.3.5, 3.1.3.6, 3.6.1.11 | Mrub_1101 or Mrub_1203 or Mrub_2645 | -
GTP diphosphohydrolase (diphosphate-forming) | H2O + GTP <-> H(+) + diphosphate(3-) + GMP(3-) | intracellular | 3.5.4.25, 3.6.1.19, 3.6.1.55, 3.6.1.8, 3.6.1.9 | Mrub_1105 or Mrub_2627 | -
ATP:sulfate adenylyltransferase | H(+) + ATP + sulfate <-> diphosphate(3-) + adenosine 5'-phosphosulfate | intracellular | 2.7.7.4 | Mrub_0856 or MetaCyc_GI6U_874_MONOMER | -
ATP:adenylylsulfate 3'-phosphotransferase | H(+) + 3'-phosphoadenosine-5'-phosphosulfate + ADP <-> adenosine 5'-phosphosulfate + ATP | intracellular | 2.7.1.25 | Mrub_0858 or MetaCyc_GI6U_876_MONOMER | -
XTP pyrophosphohydrolase | H(+) + diphosphate(3-) + 5'-xanthylate(2-) <-> XTP(3-) + H2O | intracellular | 3.6.1.-, 3.6.1.19 | Mrub_1105 or Mrub_2627 or MetaCyc_GI6U_1128_MONOMER | -
2'-Deoxyinosine-5'-triphosphate pyrophosphohydrolase | dITP + H2O <-> H(+) + diphosphate(3-) + dIMP | intracellular | 3.6.1.-, 3.6.1.19 | Mrub_1105 or Mrub_2627 or MetaCyc_GI6U_1128_MONOMER | -
1-(5'-Phosphoribosyl)-5-amino-4-imidazolecarboxamide:pyrophosphate phosphoribosyltransferase | 5-phosphoribosyl diphosphate + 5-amino-4-imidazolecarboxyamide <-> diphosphate(3-) + 5-amino-1-(5-phospho-D-ribosyl)imidazole-4-carboxamide(2-) | intracellular | 2.4.2.7 | Mrub_0694 or Mrub_0695 | -
1-(5'-Phosphoribosyl)-5-amino-4-(N-succinocarboxamide)-imidazole AMP-lyase | (2S)-2-[5-amino-1-(5-O-phosphonato-beta-D-ribosyl)imidazole-4-carboxamido]succinate <-> 5-amino-1-(5-phospho-D-ribosyl)imidazole-4-carboxamide(2-) + fumarate(2-) | intracellular | 4.3.2.2 | Mrub_2293 or MetaCyc_GI6U_2337_MONOMER | -
GTP diphosphate-lyase (cyclizing; 3',5'-cyclic-GMP-forming) | diphosphate(3-) + 3',5'-cyclic GMP(1-) <-> GTP | intracellular | 4.6.1.1, 4.6.1.2 | MetaCyc_GI6U_1723_MONOMER | -
guanosine-3',5'-bis(diphosphate) 3'-diphosphohydrolase | H(+) + guanosine 3',5'-bis(diphosphate) + H2O <-> diphosphate(3-) + GDP(2-) | intracellular | 3.1.7.2 | MetaCyc_GI6U_2850_MONOMER | -
ATP:GDP phosphotransferase | H(+) + GTP + ADP <-> ATP + GDP(2-) | intracellular | 2.7.4.6, 2.7.4.8 | Mrub_2986 or Mrub_0004 or MetaCyc_GI6U_3040_MONOMER | -
GTP phosphohydrolase | H(+) + H2O + GTP <-> H(+) + GDP(2-) + phosphate | intracellular | 3.6.1.15, 3.6.1.3, 3.6.1.5, 3.6.5.-, 3.6.5.1, 3.6.5.2, 3.6.5.3, 3.6.5.4, 3.6.5.5, 3.6.5.6, 3.6.5.n1 | MetaCyc_GI6U_2415_MONOMER | -
ATP diphosphate-lyase (cyclizing; 3',5'-cyclic-AMP-forming) | ATP <-> diphosphate(3-) + 3',5'-cyclic AMP(1-) | intracellular | 4.6.1.1 | MetaCyc_GI6U_1723_MONOMER or MetaCyc_GI6U_2761_MONOMER | -
Xanthosine 5'-phosphate phosphohydrolase | H2O + 5'-xanthylate(2-) <-> xanthosine + phosphate | intracellular | 3.1.3.5 | Mrub_1101 or Mrub_1203 or Mrub_2645 or MetaCyc_GI6U_2692_MONOMER | -
Xanthosine:orthophosphate ribosyltransferase | 9H-xanthine + alpha-D-ribose 1-phosphate(2-) <-> xanthosine + phosphate | intracellular | 2.4.2.-, 2.4.2.1 | Mrub_1703 or Mrub_2947 or MetaCyc_GI6U_2998_MONOMER | -
hypoxanthine:NAD+ oxidoreductase | H2O + hypoxanthine + NAD(+) <-> H(+) + NADH(2-) + 9H-xanthine | intracellular | 1.1.1.204, 1.17.1.4 | Mrub_1453 or Mrub_1454 or MetaCyc_GI6U_1490_MONOMER or MetaCyc_GI6U_1564_MONOMER | -
xanthine:NAD+ oxidoreductase | H(+) + NADH(2-) + 7,9-dihydro-1H-purine-2,6,8(3H)-trione <-> 9H-xanthine + H2O + NAD(+) | intracellular | 1.1.1.204, 1.17.1.4 | Mrub_1453 or Mrub_1454 | -
Hypoxanthine:oxygen oxidoreductase | H2O + hypoxanthine + dioxygen <-> 9H-xanthine + hydrogen peroxide | intracellular | 1.17.1.4, 1.17.3.2, 1.2.3.11 | Mrub_1453 or Mrub_1454 | -
Xanthine:oxygen oxidoreductase | hydrogen peroxide + 7,9-dihydro-1H-purine-2,6,8(3H)-trione <-> 9H-xanthine + H2O + dioxygen | intracellular | 1.17.3.2 | Mrub_1453 or Mrub_1454 | -
inosine:phosphate alpha-D-ribosyltransferase | hypoxanthine + alpha-D-ribose 1-phosphate(2-) <-> inosine + phosphate | intracellular | 2.4.2.1, 2.4.2.15, 2.4.2.44 | Mrub_1703 or Mrub_2947 | -
ATP:carbamate phosphotransferase | 2 H(+) + carbamoyl phosphate(2-) + ADP <-> CO(2) + NH4(+) + ATP | intracellular | 2.7.2.2 | - | -
2-oxo-4-hydroxy-4-carboxy-5-ureidoimidazoline decarboxylase | H(+) + 5-hydroxy-2-oxo-4-ureido-2,5-dihydro-1H-imidazole-5-carboxylate <-> CO(2) + Allantoin | intracellular | 4.1.1.-, 4.1.1.n1 | Mrub_1392 or MetaCyc_GI6U_1424_MONOMER | -
Allantoin amidohydrolase | H2O + Allantoin <-> H(+) + allantoate | intracellular | 3.5.2.5 | Mrub_1388 or MetaCyc_GI6U_1420_MONOMER | -
Allantoate amidinohydrolase | H2O + allantoate <-> urea + (-)-ureidoglycolate | intracellular | 3.5.3.4 | - | -
ATP:D-ribose-5-phosphate diphosphotransferase | H(+) + AMP + 5-phosphoribosyl diphosphate <-> ATP + D-ribose 5-phosphate | intracellular | 2.7.6.1 | Mrub_1053 or Mrub_2281 or MetaCyc_GI6U_1076_MONOMER or MetaCyc_GI6U_2325_MONOMER | -
D-Ribose 1,5-phosphomutase | alpha-D-ribose 1-phosphate(2-) <-> D-ribose 5-phosphate | intracellular | 5.4.2.2, 5.4.2.7 | Mrub_2846 or Mrub_2052 or MetaCyc_GI6U_2897_MONOMER | -
ADP-ribose ribophosphohydrolase | H2O + ADP-D-ribose <-> 2 H(+) + AMP + D-ribose 5-phosphate | intracellular | 3.6.1.-, 3.6.1.13, 3.6.1.21, 3.6.1.53 | Mrub_0995 | -
1-(5-Phosphoribosyl)-5-amino-4-carboxyimidazole:L-aspartate ligase (ADP-forming) | H(+) + (2S)-2-[5-amino-1-(5-O-phosphonato-beta-D-ribosyl)imidazole-4-carboxamido]succinate + ADP + phosphate <-> ATP + L-aspartate(1-) + 5-amino-1-(5-phosphonato-D-ribosyl)imidazole-4-carboxylate | intracellular | 6.3.2.6 | Mrub_2294 or MetaCyc_GI6U_2338_MONOMER | -
5-carboxyamino-1-(5-phospho-D-ribosyl)imidazole carboxymutase | 5-amino-1-(5-phosphonato-D-ribosyl)imidazole-4-carboxylate <-> 5-carboxylatoamino-1-(5-O-phosphonato-D-ribosyl)imidazole(3-) | intracellular | 5.4.99.18 | Mrub_1135 or MetaCyc_GI6U_1159_MONOMER | -
ATP:ADP phosphatransferase | ATP + ADP <-> ATP + ADP | intracellular | 2.4.2.12, 2.7.4.6, 3.6.4.10 | Mrub_2986 or Mrub_0004 | -
ATP:AMP phosphotransferase | AMP + ATP <-> 2 ADP | intracellular | 2.7.4.3 | Mrub_2598 or MetaCyc_GI6U_2645_MONOMER | -
ATP:IDP phosphotransferase | H(+) + ATP + IDP <-> ITP(3-) + ADP | intracellular | 2.7.4.6 | Mrub_2986 | -
5-hydroxyisourate amidohydrolase | H(+) + 5-hydroxy-2-oxo-4-ureido-2,5-dihydro-1H-imidazole-5-carboxylate <-> 5-hydroxyisouric acid + H2O | intracellular | 3.5.2.17 | Mrub_1390 or MetaCyc_GI6U_1422_MONOMER | -
guanosine 3'-diphosphate 5'-triphosphate 5'-phosphohydrolase | 2 H(+) + guanosine 3',5'-bis(diphosphate) + phosphate <-> H(+) + guanosine 3'-diphosphate 5'-triphosphate + H2O | intracellular | 3.6.1.11, 3.6.1.40 | Mrub_1197 or MetaCyc_GI6U_1226_MONOMER | -
ATP:GTP 3'-diphosphotransferase | H(+) + AMP + guanosine 3'-diphosphate 5'-triphosphate <-> ATP + GTP | intracellular | 2.7.6.5 | Mrub_2802 or MetaCyc_GI6U_2850_MONOMER | -
ATP:dIDP phosphotransferase | dIDP + ATP <-> dITP + ADP | intracellular | 2.7.4.6 | Mrub_2986 | -
ATP phosphohydrolase | H2O + ATP <-> H(+) + ADP + phosphate | intracellular | 3.6.3.6 | Mrub_0956 or Mrub_0957 or Mrub_0958 or Mrub_0959 or Mrub_0960 or Mrub_0961 or Mrub_0962 or Mrub_0963 or MetaCyc_GI6U_1765_MONOMER or MetaCyc_GI6U_2511_MONOMER or MetaCyc_GI6U_211_MONOMER or MetaCyc_GI6U_2527_MONOMER or MetaCyc_GI6U_1111_MONOMER | -
ATP:adenosine 5'-phosphotransferase | H(+) + AMP + ADP <-> adenosine + ATP | intracellular | 2.7.1.20, 2.7.1.74 | Mrub_1101 or Mrub_1203 or Mrub_2645 | -
Adenosine 5'-monophosphate phosphohydrolase | adenosine + phosphate <-> AMP + H2O | intracellular | 3.1.3.1, 3.1.3.2, 3.1.3.31, 3.1.3.5, 3.1.3.6, 3.6.1.11, 3.6.1.5, 3.6.1.9 | Mrub_1101 or Mrub_1203 or Mrub_2645 | -
Adenosine:phosphate alpha-D-ribosyltransferase | adenosine + phosphate <-> adenine + alpha-D-ribose 1-phosphate(2-) | intracellular | 2.4.2.1, 2.4.2.28 | Mrub_1703 or Mrub_2947 | -
Adenosine ribohydrolase | H2O + adenosine <-> adenine + beta-D-ribose | intracellular | 3.2.2.1, 3.2.2.7, 3.2.2.8 | Mrub_1703 or Mrub_2947 | -
guanosine:phosphate alpha-D-ribosyltransferase | guanine + alpha-D-ribose 1-phosphate(2-) <-> guanosine + phosphate | intracellular | 2.4.2.1, 2.4.2.15 | Mrub_1703 or Mrub_2947 or MetaCyc_GI6U_2998_MONOMER | -